De Novo Triacylglycerol Biosynthesis TG(20:3(5Z,8Z,11Z)/20:3(8Z,11Z,14Z)/20:3(5Z,8Z,11Z)) (SMP0034908, PW035810)

Organism: Homo sapiens
Category: Metabolic

Summary
A triglyceride (TG, triacylglycerol, TAG, or triacylglyceride) is an ester derived from glycerol and three fatty acids. Triglycerides are the main constituents of body fat in humans and other animals, as well as vegetable fat. They are also present in the blood to enable the bidirectional transference of adipose fat and blood glucose from the liver, and are a major component of human skin oils. (Wikipedia) De novo biosynthesis of triglycerides is also known as the phosphatidic acid pathway, and it is mainly associated with the liver and adipose tissue. All membrane-localized enzymes are coloured dark green in the image. First, dihydroxyacetone phosphate (or glycerone phosphate) from glycolysis is used by the cytosolic enzyme glycerol-3-phosphate dehydrogenase [NAD(+)] to synthesize sn-glycerol 3-phosphate. Second, the mitochondrial outer membrane enzyme glycerol-3-phosphate acyltransferase esterifies an acyl-group to the sn-1 position of sn-glycerol 3-phosphate to form 1-acyl-sn-glycerol 3-phosphate (lysophosphatidic acid or LPA). The next three steps are localized to the endoplasmic reticulum membrane. The enzyme 1-acyl-sn-glycerol-3-phosphate acyltransferase converts LPA into phosphatidic acid (1,2-diacyl-sn-glycerol 3-phosphate) by esterifying an acyl-group to the sn-2 position of the glycerol backbone. Next, magnesium-dependent phosphatidate phosphatase catalyzes the conversion of phosphatidic acid into diacylglycerol. Last, the enzyme diacylglycerol O-acyltransferase synthesizes triacylglycerol from diacylglycerol and a fatty acyl-CoA.

Reactions and transport
1. NADH + Dihydroxyacetone phosphate + Hydrogen Ion => NAD + Glycerol 3-phosphate; catalysed by Glycerol-3-phosphate dehydrogenase [NAD(+)], cytoplasmic (GPD1)
2. Meadoyl-CoA + Glycerol 3-phosphate => Coenzyme A + LPA(20:3(5Z,8Z,11Z)/0:0); catalysed by Glycerol-3-phosphate acyltransferase 1, mitochondrial (GPAM)
3. Dihomo-gamma-Linolenoyl-CoA + LPA(20:3(5Z,8Z,11Z)/0:0) => Coenzyme A + PA(20:3(5Z,8Z,11Z)/20:3(8Z,11Z,14Z)); catalysed by 1-acyl-sn-glycerol-3-phosphate acyltransferase alpha (AGPAT1)
4. Water + PA(20:3(5Z,8Z,11Z)/20:3(8Z,11Z,14Z)) => DG(20:3(5Z,8Z,11Z)/20:3(8Z,11Z,14Z)/0:0) + Phosphate; catalysed by Phosphatidate phosphatase LPIN1 (LPIN1)
5. DG(20:3(5Z,8Z,11Z)/20:3(8Z,11Z,14Z)/0:0) + Meadoyl-CoA => Coenzyme A + TG(20:3(5Z,8Z,11Z)/20:3(8Z,11Z,14Z)/20:3(5Z,8Z,11Z)); catalysed by Diacylglycerol O-acyltransferase 1 (DGAT1)

Linked pathways
Glycolysis via Dihydroxyacetone phosphate

Proteins
Glycerol-3-phosphate acyltransferase 1, mitochondrial (GPAM, Q9HCL2); Glycerol-3-phosphate dehydrogenase [NAD(+)], cytoplasmic (GPD1, P21695); 1-acyl-sn-glycerol-3-phosphate acyltransferase alpha (AGPAT1, Q99943); Diacylglycerol O-acyltransferase 1 (DGAT1, O75907); Phosphatidate phosphatase LPIN1 (LPIN1, Q14693)

Metabolites
Coenzyme A; DG(20:3(5Z,8Z,11Z)/20:3(8Z,11Z,14Z)/0:0); Dihomo-gamma-Linolenoyl-CoA; Dihydroxyacetone phosphate; Glycerol 3-phosphate; Hydrogen Ion; LPA(20:3(5Z,8Z,11Z)/0:0); Meadoyl-CoA; NAD; NADH; PA(20:3(5Z,8Z,11Z)/20:3(8Z,11Z,14Z)); Phosphate; TG(20:3(5Z,8Z,11Z)/20:3(8Z,11Z,14Z)/20:3(5Z,8Z,11Z)); Water

References
PMID 18238778, PMID 21873652, PMID 16214399, PMID 8944226, PMID 24549054, PMID 7772607, PMID 14702039, PMID 17974005